Cardiolipin Biosynthesis CL(18:4(6Z,9Z,12Z,15Z)/16:1(9Z)/20:2(11Z,14Z)/16:1(9Z)) (SMP0219339)

Organism: Homo sapiens
Category: Metabolite Pathway / Metabolic

Summary:
Cardiolipin (CL) is an important component of the inner mitochondrial membrane where it constitutes about 20% of the total lipid composition. It is essential for the optimal function of numerous enzymes that are involved in mitochondrial energy metabolism (Wikipedia). Cardiolipin biosynthesis occurs mainly in the mitochondria, but there also exists an alternative synthesis route for CDP-diacylglycerol that takes place in the endoplasmic reticulum. This second route may supplement this pathway. All membrane-localized enzymes are coloured dark green in the image. First, dihydroxyacetone phosphate (or glycerone phosphate) from glycolysis is used by the cytosolic enzyme glycerol-3-phosphate dehydrogenase [NAD(+)] to synthesize sn-glycerol 3-phosphate. Second, the mitochondrial outer membrane enzyme glycerol-3-phosphate acyltransferase esterifies an acyl-group to the sn-1 position of sn-glycerol 3-phosphate to form 1-acyl-sn-glycerol 3-phosphate (lysophosphatidic acid or LPA). Third, the enzyme 1-acyl-sn-glycerol-3-phosphate acyltransferase converts LPA into phosphatidic acid (PA or 1,2-diacyl-sn-glycerol 3-phosphate) by esterifying an acyl-group to the sn-2 position of the glycerol backbone. PA is then transferred to the inner mitochondrial membrane to continue cardiolipin synthesis. Fourth, magnesium-dependent phosphatidate cytidylyltransferase catalyzes the conversion of PA into CDP-diacylglycerol. Fifth, CDP-diacylglycerol--glycerol-3-phosphate 3-phosphatidyltransferase synthesizes phosphatidylglycerophosphate (PGP). Sixth, phosphatidylglycerophosphatase and protein-tyrosine phosphatase dephosphorylates PGP to form phosphatidylglycerol (PG). Last, cardiolipin synthase catalyzes the synthesis of cardiolipin by transferring a phosphatidyl group from a second CDP-diacylglycerol to PG. It requires a divalent metal cation cofactor.

Proteins:
Glycerol-3-phosphate dehydrogenase [NAD(+)], cytoplasmic (GPD1, P21695); 1-Acyl-sn-glycerol-3-phosphate acyltransferase epsilon (AGPAT5, Q9NUQ2); Phosphatidate cytidylyltransferase 2 (CDS2, O95674); CDP-diacylglycerol--glycerol-3-phosphate 3-phosphatidyltransferase, mitochondrial (PGS1, Q32NB8); Phosphatidylglycerophosphatase and protein-tyrosine phosphatase 1 (PTPMT1, Q8WUK0); Cardiolipin synthase (CRLS1, Q9UJA2); Glycerol-3-phosphate acyltransferase

Genes in the diagram:
GPAM

Metabolites:
Coenzyme A; Cytidine monophosphate; Cytidine triphosphate; Dihydroxyacetone phosphate; Glycerol 3-phosphate; Hydrogen Ion; LysoPA(18:4(6Z,9Z,12Z,15Z)/0:0); NAD; NADH; PA(18:4(6Z,9Z,12Z,15Z)/16:1(9Z)); Palmitoleyl-CoA; PG(16:0/16:0); Phosphate; Pyrophosphate; Stearidonoyl-CoA; Water

Reactions among these elements:
1. Dihydroxyacetone phosphate + NADH => Glycerol 3-phosphate + NAD; catalysed by Glycerol-3-phosphate dehydrogenase [NAD(+)], cytoplasmic (GPD1)
2. Stearidonoyl-CoA + Glycerol 3-phosphate => Coenzyme A + LysoPA(18:4(6Z,9Z,12Z,15Z)/0:0); catalysed by Glycerol-3-phosphate acyltransferase (GPAM)

References:
PMID 16678169, PMID 21173190, PMID 22409430, PMID 18238778, PMID 16460752, PMID 24549054, PMID 7772607, PMID 14702039, PMID 17974005